Cardiolipin Biosynthesis CL(i-12:0/i-13:0/a-21:0/18:2(9Z,11Z)) (SMP0051458, PW052366)

Organism: Homo sapiens
Category: Disease

Summary:
Cardiolipin (CL) is an important component of the inner mitochondrial membrane where it constitutes about 20% of the total lipid composition. It is essential for the optimal function of numerous enzymes that are involved in mitochondrial energy metabolism. (Wikipedia) Cardiolipin biosynthesis occurs mainly in the mitochondria, but there also exists an alternative synthesis route for CDP-diacylglycerol that takes place in the endoplasmic reticulum. This second route may supplement this pathway. All membrane-localized enzymes are coloured dark green in the image. First, dihydroxyacetone phosphate (or glycerone phosphate) from glycolysis is used by the cytosolic enzyme glycerol-3-phosphate dehydrogenase [NAD(+)] to synthesize sn-glycerol 3-phosphate. Second, the mitochondrial outer membrane enzyme glycerol-3-phosphate acyltransferase esterifies an acyl-group to the sn-1 position of sn-glycerol 3-phosphate to form 1-acyl-sn-glycerol 3-phosphate (lysophosphatidic acid or LPA). Third, the enzyme 1-acyl-sn-glycerol-3-phosphate acyltransferase converts LPA into phosphatidic acid (PA or 1,2-diacyl-sn-glycerol 3-phosphate) by esterifying an acyl-group to the sn-2 position of the glycerol backbone. PA is then transferred to the inner mitochondrial membrane to continue cardiolipin synthesis. Fourth, magnesium-dependent phosphatidate cytidylyltransferase catalyzes the conversion of PA into CDP-diacylglycerol. Fifth, CDP-diacylglycerol--glycerol-3-phosphate 3-phosphatidyltransferase synthesizes phosphatidylglycerophosphate (PGP). Sixth, phosphatidylglycerophosphatase and protein-tyrosine phosphatase dephosphorylates PGP to form phosphatidylglycerol (PG). Last, cardiolipin synthase catalyzes the synthesis of cardiolipin by transferring a phosphatidyl group from a second CDP-diacylglycerol to PG. It requires a divalent metal cation cofactor. Newly synthesized cardiolipins undergo remodeling, a process carried out by the enzyme tafazzin. A mutated tafazzin gene disrupts this post-synthetic remodeling and causes Barth syndrome (BTHS), an X-linked human disease (PMID: 16973164). BTHS patients seem to lack acyl specificity and consequently, many potential cardiolipin species can exist (PMID: 16226238).

Proteins:
Phosphatidate cytidylyltransferase 2 (CDS2, O95674); Cardiolipin synthase (CRLS1, Q9UJA2); CDP-diacylglycerol--glycerol-3-phosphate 3-phosphatidyltransferase, mitochondrial (PGS1, Q32NB8); Glycerol-3-phosphate acyltransferase 1, mitochondrial (GPAM, Q9HCL2); Glycerol-3-phosphate dehydrogenase [NAD(+)], cytoplasmic (GPD1, P21695); Phosphatidylglycerophosphatase and protein-tyrosine phosphatase 1 (PTPMT1, Q8WUK0); 1-acyl-sn-glycerol-3-phosphate acyltransferase epsilon (AGPAT5, Q9NUQ2)

Metabolites:
CDP-DG(a-21:0/18:2(9Z,11Z)); CDP-DG(i-12:0/i-13:0); CL(i-12:0/i-13:0/a-21:0/18:2(9Z,11Z)); Coenzyme A; Cytidine monophosphate; Cytidine triphosphate; Dihydroxyacetone phosphate; Glycerol 3-phosphate; Hydrogen Ion; Isododecanoyl-CoA; Isotridecanoyl-CoA; LPA(i-12:0/0:0); NAD; NADH; PA(i-12:0/i-13:0); PG(i-12:0/i-13:0); PGP(i-12:0/i-13:0); Phosphate; Pyrophosphate; Water

Reactions and transport:
1. NADH + Dihydroxyacetone phosphate + Hydrogen Ion => NAD + Glycerol 3-phosphate; catalysed by Glycerol-3-phosphate dehydrogenase [NAD(+)], cytoplasmic (GPD1)
2. Isododecanoyl-CoA + Glycerol 3-phosphate => Coenzyme A + LPA(i-12:0/0:0); catalysed by Glycerol-3-phosphate acyltransferase 1, mitochondrial (GPAM)
3. LPA(i-12:0/0:0) + Isotridecanoyl-CoA => PA(i-12:0/i-13:0) + Coenzyme A; catalysed by 1-acyl-sn-glycerol-3-phosphate acyltransferase epsilon (AGPAT5)
4. PA(i-12:0/i-13:0) + Cytidine triphosphate => Pyrophosphate + CDP-DG(i-12:0/i-13:0); catalysed by Phosphatidate cytidylyltransferase 2 (CDS2); EC 2.7.7.41
5. CDP-DG(i-12:0/i-13:0) + Glycerol 3-phosphate => Cytidine monophosphate + PGP(i-12:0/i-13:0); catalysed by CDP-diacylglycerol--glycerol-3-phosphate 3-phosphatidyltransferase, mitochondrial (PGS1); EC 2.7.8.5
6. Water + PGP(i-12:0/i-13:0) => PG(i-12:0/i-13:0) + Phosphate; catalysed by Phosphatidylglycerophosphatase and protein-tyrosine phosphatase 1 (PTPMT1)
7. PG(i-12:0/i-13:0) + CDP-DG(a-21:0/18:2(9Z,11Z)) => Cytidine monophosphate + CL(i-12:0/i-13:0/a-21:0/18:2(9Z,11Z)); catalysed by Cardiolipin synthase (CRLS1)

Linked pathways:
Glycolysis via Dihydroxyacetone phosphate

References:
PMID 16678169, PMID 21173190, PMID 22409430, PMID 18238778, PMID 16460752, PMID 24549054, PMID 7772607, PMID 14702039, PMID 17974005